Riboflavin metabolism in Saccharomyces cerevisiae S288C
Subsystem of Model Exported from COBRA Toolbox (hongzhonglu/yeast_GEM_multi_omics_analysis), a genome-scale metabolic model of Saccharomyces cerevisiae S288C. It holds 11 reactions and 12 genes.

- D-ribulose 5-phosphate => 2-hydroxy-3-oxobutyl phosphate + formate + H+ in the cytoplasm. 3,4-dihydroxy-2-butanone-4-phosphate synthase, encoded by RIB3 [YDR487C].
- 2-hydroxy-3-oxobutyl phosphate + 5-amino-6-(D-ribitylamino)uracil => 6,7-dimethyl-8-(1-D-ribityl)lumazine + H+ + 2 H2O + phosphate in the cytoplasm. riboflavin synthase, encoded by RIB4 [YOL143C]. model.S(601,738) curated (PR #222)
- 2 6,7-dimethyl-8-(1-D-ribityl)lumazine + H+ => 5-amino-6-(D-ribitylamino)uracil + riboflavin in the cytoplasm. riboflavin synthase, encoded by RIB5 [YBR256C]. model.S(601,739) curated (PR #222)
- FMN + H2O <=> phosphate + riboflavin in the cytoplasm. riboflavin-5-phosphate phosphohydrolase, encoded by DIA3 [YDL024C]. added after new annotation (PR #142)
- FMN + H2O => phosphate + riboflavin in the cytoplasm. acid phosphatase (secreted), encoded by PHO5 [YBR093C] or PHO11 [YAR071W] or PHO3 [YBR092C] or PHO12 [YHR215W].
- ATP + FMN + H+ => diphosphate + FAD in the cytoplasm. FMN adenylyltransferase, encoded by FAD1 [YDL045C].
- GTP + 3 H2O => 2,5-diamino-4-hydroxy-6-(5-phosphoribosylamino)pyrimidine + diphosphate + formate + 2 H+ in the cytoplasm. GTP cyclohydrolase II, encoded by RIB1 [YBL033C].
- 2,5-diamino-4-hydroxy-6-(5-phosphoribosylamino)pyrimidine + H+ + NADPH => 2,5-diamino-6-(5-phosphono)ribitylamino-4(3H)-pyrimidinone + NADP(+) in the cytoplasm. 2,5-diamino-6-ribosylamino-4(3H)-pyrimidinone 5'-phosphate reductase (NADPH), encoded by RIB7 [YBR153W].
- 2,5-diamino-6-(5-phosphono)ribitylamino-4(3H)-pyrimidinone + H+ + H2O => 5-amino-6-(5-phosphoribitylamino)uracil + ammonium in the cytoplasm. 2,5-diamino-6-ribitylamino-4(3H)-pyrimidinone 5'-phosphate deaminase, encoded by RIB2 [YOL066C]. KEGG ID curated (PR #220)
- 5-amino-6-(5-phosphoribitylamino)uracil + H2O => 5-amino-6-(D-ribitylamino)uracil + phosphate in the cytoplasm. pyrimidine phosphatase, no gene assigned.
- ATP + FMN + H+ => diphosphate + FAD in the cytoplasm. FMN adenylyltransferase, encoded by FAD1 [YDL045C].

Genes: RIB2, RIB7, RIB3, PHO5, PHO11, PHO3, PHO12, FAD1, RIB1, RIB4, RIB5, DIA3